One subsystem of SRR9205696.asm1 (Gibbons-Lab/2021_microbiome_course_data), a genome-scale metabolic model of an organism or community that the file does not name: 5 reactions and 2 genes.
The model file names no subsystems; reactions are grouped by the subsystem or pathway that their identifiers have in BiGG, VMH, KEGG or MetaCyc, so a group may be only a fragment of its pathway.

1. Dihydropyrimidinase (dihydrothymine), EC 3.5.2.2
   5,6-Dihydrothymine + H2O => 3-Ureidoisobutyrate + H+  (cytosol)
   Genes: k141_35_45

2. Beta-ureidopropionase (D-3-amino-isobutanoate forming)
   3-Ureidoisobutyrate + H2O + 2 H+ => D-3-Amino-isobutanoate + CO2 + Ammonium  (cytosol)

3. Dihydrouracil dehydrogenase (NADP), EC 1.3.1.2
   5,6-dihydrouracil + NADP+ <=> H+ + NADPH + Uracil  (cytosol)
   Genes: k141_35_41

4. Dihydrothymin dehydrogenase (NADP), EC 1.3.1.2
   5,6-Dihydrothymine + NADP+ <=> H+ + NADPH + Thymine  (cytosol)
   Genes: k141_35_41

5. B-ureidopropionase, EC 3.5.1.6
   N-Carbamoyl-beta-alanine + H2O + 2 H+ => Beta-Alanine + CO2 + Ammonium  (cytosol)

Genes: k141_35_45, k141_35_41

Subsystem: Pyrimidine catabolism